# Cardiolipin Biosynthesis CL(a-13:0/a-17:0/i-24:0/i-17:0)[rac] (SMP0366590)

Organism: Homo sapiens
Category: Metabolite Pathway / Metabolic

## Summary
Cardiolipin (CL) is an important component of the inner mitochondrial membrane where it constitutes about 20% of the total lipid composition. It is essential for the optimal function of numerous enzymes that are involved in mitochondrial energy metabolism (Wikipedia). Cardiolipin biosynthesis occurs mainly in the mitochondria, but there also exists an alternative synthesis route for CDP-diacylglycerol that takes place in the endoplasmic reticulum. This second route may supplement this pathway. All membrane-localized enzymes are coloured dark green in the image. First, dihydroxyacetone phosphate (or glycerone phosphate) from glycolysis is used by the cytosolic enzyme glycerol-3-phosphate dehydrogenase [NAD(+)] to synthesize sn-glycerol 3-phosphate. Second, the mitochondrial outer membrane enzyme glycerol-3-phosphate acyltransferase esterifies an acyl-group to the sn-1 position of sn-glycerol 3-phosphate to form 1-acyl-sn-glycerol 3-phosphate (lysophosphatidic acid or LPA). Third, the enzyme 1-acyl-sn-glycerol-3-phosphate acyltransferase converts LPA into phosphatidic acid (PA or 1,2-diacyl-sn-glycerol 3-phosphate) by esterifying an acyl-group to the sn-2 position of the glycerol backbone. PA is then transferred to the inner mitochondrial membrane to continue cardiolipin synthesis. Fourth, magnesium-dependent phosphatidate cytidylyltransferase catalyzes the conversion of PA into CDP-diacylglycerol. Fifth, CDP-diacylglycerol--glycerol-3-phosphate 3-phosphatidyltransferase synthesizes phosphatidylglycerophosphate (PGP). Sixth, phosphatidylglycerophosphatase and protein-tyrosine phosphatase dephosphorylates PGP to form phosphatidylglycerol (PG). Last, cardiolipin synthase catalyzes the synthesis of cardiolipin by transferring a phosphatidyl group from a second CDP-diacylglycerol to PG. It requires a divalent metal cation cofactor.

## Proteins
Glycerol-3-phosphate dehydrogenase [NAD(+)], cytoplasmic (GPD1, P21695); 1-Acyl-sn-glycerol-3-phosphate acyltransferase epsilon (AGPAT5, Q9NUQ2); Phosphatidate cytidylyltransferase 2 (CDS2, O95674); CDP-diacylglycerol--glycerol-3-phosphate 3-phosphatidyltransferase, mitochondrial (PGS1, Q32NB8); Phosphatidylglycerophosphatase and protein-tyrosine phosphatase 1 (PTPMT1, Q8WUK0); Cardiolipin synthase (CRLS1, Q9UJA2); Glycerol-3-phosphate acyltransferase

## Genes in the diagram
GPAM

## Metabolites
Anteisoheptadecanoyl-CoA; Anteisotridecanoyl-CoA; CDP-DG(a-13:0/a-17:0); CDP-DG(i-24:0/i-17:0); Coenzyme A; Cytidine monophosphate; Cytidine triphosphate; Dihydroxyacetone phosphate; Glycerol 3-phosphate; Hydrogen Ion; LysoPA(a-13:0/0:0); NAD; NADH; PA(a-13:0/a-17:0); PG(16:0/16:0); PGP(a-13:0/a-17:0); Phosphate; Pyrophosphate; Water

## Reactions among these elements
1. Dihydroxyacetone phosphate + NADH => Glycerol 3-phosphate + NAD; enzyme: Glycerol-3-phosphate dehydrogenase [NAD(+)], cytoplasmic (GPD1)
2. Anteisotridecanoyl-CoA + Glycerol 3-phosphate => Coenzyme A + LysoPA(a-13:0/0:0); enzyme: Glycerol-3-phosphate acyltransferase (GPAM)
3. LysoPA(a-13:0/0:0) + Anteisoheptadecanoyl-CoA => PA(a-13:0/a-17:0) + Coenzyme A; enzyme: 1-Acyl-sn-glycerol-3-phosphate acyltransferase epsilon (AGPAT5)
4. Cytidine triphosphate + PA(a-13:0/a-17:0) => Pyrophosphate + CDP-DG(a-13:0/a-17:0); enzyme: Phosphatidate cytidylyltransferase 2 (CDS2)
5. CDP-DG(a-13:0/a-17:0) + Glycerol 3-phosphate => PGP(a-13:0/a-17:0) + Cytidine monophosphate; enzyme: CDP-diacylglycerol--glycerol-3-phosphate 3-phosphatidyltransferase, mitochondrial (PGS1)

## References
PMID 16678169, PMID 21173190, PMID 22409430, PMID 16460752, PMID 24549054, PMID 7772607, PMID 14702039, PMID 17974005